AGORA2 Salmonella enterica subsp enterica serovar Gallinarum str 9: Peptide metabolism
Organism: Salmonella enterica subsp enterica serovar Gallinarum str 9
18 reactions and 7 genes.

- L-alanyl-L-aspartate + Water ⇌ L-alanine + L-aspartate in the cytosol. Hydrolysis of L-alanyl-L-aspartate (EC 3.4.11.23), encoded by SG9_RS08495 or SG9_RS27150 or SG9_RS11835 or SG9_RS08940 or SG9_RS11270 or SG9_RS19005 or (SG9_RS27310 or SG9_RS11270).
- L-alanyl-L-glutamine + Water ⇌ L-alanine + L-glutamine in the cytosol. Hydrolysis of L-alanyl-L-glutamine (EC 3.4.11.23), encoded by SG9_RS08495 or SG9_RS27150 or SG9_RS11835 or SG9_RS08940 or SG9_RS11270 or SG9_RS19005 or (SG9_RS11270 or SG9_RS27310).
- L-alanyl-L-glutamate + Water ⇌ L-alanine + L-glutamate in the cytosol. Hydrolysis of L-alanyl-L-glutamate (EC 3.4.11.23), encoded by SG9_RS08495 or SG9_RS27150 or SG9_RS11835 or SG9_RS08940 or SG9_RS11270 or SG9_RS19005 or (SG9_RS27310 or SG9_RS11270).
- L-alanylglycine + Water ⇌ L-alanine + Glycine in the cytosol. Hydrolysis of L-alanylglycine (EC 3.4.11.23), encoded by SG9_RS08495 or SG9_RS27150 or SG9_RS11835 or SG9_RS08940 or SG9_RS11270 or SG9_RS19005 or (SG9_RS11270 or SG9_RS27310).
- L-alanyl-L-histidine + Water ⇌ L-alanine + L-histidine in the cytosol. Hydrolysis of L-alanyl-L-histidine (EC 3.4.11.23), encoded by SG9_RS08495 or SG9_RS27150 or SG9_RS11835 or SG9_RS08940 or SG9_RS11270 or SG9_RS19005 or (SG9_RS11270 or SG9_RS27310).
- L-alanyl-L-leucine + Water ⇌ L-alanine + L-leucine in the cytosol. Hydrolysis of L-alanyl-L-leucine (EC 3.4.11.23), encoded by SG9_RS08495 or SG9_RS27150 or SG9_RS11835 or SG9_RS08940 or SG9_RS11270 or SG9_RS19005 or (SG9_RS11270 or SG9_RS27310).
- L-alanyl-L-threonine + Water ⇌ L-alanine + L-threonine in the cytosol. Hydrolysis of L-alanyl-L-threonine (EC 3.4.11.23), encoded by SG9_RS08495 or SG9_RS27150 or SG9_RS11835 or SG9_RS08940 or SG9_RS11270 or SG9_RS19005 or (SG9_RS11270 or SG9_RS27310).
- Water + L-methionyl-L-alanine ⇌ L-alanine + L-methionine in the cytosol. Hydrolysis of L-methionyl-L-alanine (EC 3.4.11.23), encoded by SG9_RS08495 or SG9_RS27150 or SG9_RS11835 or SG9_RS08940 or SG9_RS11270 or SG9_RS19005 or (SG9_RS27310 or SG9_RS11270).
- Glycyl-L-methionine + Water ⇌ Glycine + L-methionine in the cytosol. Hydrolysis of Glycyl-L-methionine (EC 3.4.11.23), encoded by SG9_RS08495 or SG9_RS27150 or SG9_RS11835 or SG9_RS08940 or SG9_RS11270 or SG9_RS19005 or (SG9_RS27310 or SG9_RS11270).
- Glycyl-L-asparagine + Water ⇌ L-asparagine + Glycine in the cytosol. Hydrolysis of Glycyl-L-asparagine (EC 3.4.11.23), encoded by SG9_RS08495 or SG9_RS27150 or SG9_RS11835 or SG9_RS08940 or SG9_RS11270 or SG9_RS19005 or (SG9_RS27310 or SG9_RS11270).
- Glycyl-L-aspartate + Water ⇌ L-aspartate + Glycine in the cytosol. Hydrolysis of Glycyl-L-aspartate (EC 3.4.11.23), encoded by SG9_RS08495 or SG9_RS27150 or SG9_RS11835 or SG9_RS08940 or SG9_RS11270 or SG9_RS19005 or (SG9_RS27310 or SG9_RS11270).
- Glycyl-L-glutamine + Water ⇌ L-glutamine + Glycine in the cytosol. Hydrolysis of Glycyl-L-glutamine (EC 3.4.11.23), encoded by SG9_RS08495 or SG9_RS27150 or SG9_RS11835 or SG9_RS08940 or SG9_RS11270 or SG9_RS19005 or (SG9_RS27310 or SG9_RS11270).
- Glycyl-L-glutamate + Water ⇌ L-glutamate + Glycine in the cytosol. Hydrolysis of Glycyl-L-glutamate (EC 3.4.11.23), encoded by SG9_RS08495 or SG9_RS27150 or SG9_RS11835 or SG9_RS08940 or SG9_RS11270 or SG9_RS19005 or (SG9_RS27310 or SG9_RS11270).
- Glycylleucine + Water ⇌ Glycine + L-leucine in the cytosol. Hydrolysis of Glycylleucine (EC 3.4.11.2), encoded by SG9_RS08495 or SG9_RS27150 or SG9_RS11835 or SG9_RS08940 or SG9_RS11270 or SG9_RS19005 or (SG9_RS11270 or SG9_RS27310).
- Glycylphenylalanine + Water ⇌ Glycine + L-phenylalanine in the cytosol. Hydrolysis of Glycylphenylalanine (EC 3.4.11.2), encoded by SG9_RS08495 or SG9_RS27150 or SG9_RS11835 or SG9_RS08940 or SG9_RS11270 or SG9_RS19005 or (SG9_RS27310 or SG9_RS11270).
- Glycylproline + Water ⇌ Glycine + L-proline in the cytosol. Hydrolysis of Prolylglycine (EC 3.4.13.18), encoded by SG9_RS08495 or SG9_RS27150 or SG9_RS11835 or SG9_RS08940 or SG9_RS11270 or SG9_RS19005 or (SG9_RS27310 or SG9_RS11270).
- Glycyl-L-tyrosine + Water ⇌ Glycine + L-tyrosine in the cytosol. Hydrolysis of Glycyl-L-tyrosine (EC 3.4.11.23), encoded by SG9_RS08495 or SG9_RS27150 or SG9_RS11835 or SG9_RS08940 or SG9_RS11270 or SG9_RS19005 or (SG9_RS27310 or SG9_RS11270).
- Gly-Cys + Water → L-cysteine + Glycine in the cytosol. Gly-Cys aminopeptidase, encoded by SG9_RS08495 or SG9_RS27150 or SG9_RS11835 or SG9_RS08940 or SG9_RS11270 or SG9_RS19005 or (SG9_RS11270 or SG9_RS27310).

Genes: SG9_RS08495, SG9_RS27150, SG9_RS11835, SG9_RS08940, SG9_RS11270, SG9_RS19005, SG9_RS27310